One subsystem of mitocore_updated_15_04 (prashantbajpai/metabolic-model-of-mitochondria), a genome-scale metabolic model of Homo sapiens: 8 reactions.
The model file names no subsystems; reactions are grouped by the subsystem or pathway that their identifiers have in BiGG, VMH, KEGG or MetaCyc, so a group may be only a fragment of its pathway.

1. Xanthine:NAD+ Oxidoreductase
   H2O + Hypoxanthine + NAD <-> H + NADH + Xanthine  (cytosol)

2. Hypoxanthine:Oxygen Oxidoreductase
   H2O + Hypoxanthine + Oxygen -> Hydrogen peroxide + Xanthine  (cytosol)

3. ATP:Deoxyguanosine 5-Phosphotransferase
   ATP + Deoxyguanosine -> ADP + DGMP C10H12N5O7P + H  (cytosol)

4. 2-Deoxyadenosine 5-Diphosphate:Oxidized-Thioredoxin 2-Oxidoreductase
   DATP C10H12N5O12P3 + H2O + Oxidized thioredoxin -> ATP + Reduced thioredoxin  (cytosol)

5. 2-Deoxyadenosine 5-Diphosphate:Oxidized-Thioredoxin 2-Oxidoreductase
   DCTP C9H12N3O13P3 + H2O + Oxidized thioredoxin <-> CTP C9H12N3O14P3 + Reduced thioredoxin  (cytosol)

6. Guanosine Aminohydrolase, EC 3.5.4.15
   Guanosine + H2O + H <-> Ammonia + Xanthosine  (cytosol)

7. ATP:dUMP Phosphotransferase
   ATP + DUMP C9H11N2O8P <-> ADP + DUDP C9H11N2O11P2  (cytosol)

8. ATP:AMP Phosphotransferase Ec:2.7.4.11
   ATP + DAMP C10H12N5O6P <-> ADP + DADP C10H12N5O9P2  (cytosol)

Subsystem: Nucleotide interconversion